Transport, Outer Membrane Porin in an organism or community that the file does not name
Subsystem of B_bin.33 (SizheQiu/OralMicroIX), a genome-scale metabolic model of an organism or community that the file does not name. It holds 20 reactions.
The model file names no subsystems; reactions are grouped by the subsystem or pathway that their identifiers have in BiGG, VMH, KEGG or MetaCyc, so a group may be only a fragment of its pathway.

1. LalaDgluMdapDala (pentapeptide) transport via diffusion (extracellular to periplasm) (4PEPTtex)
   L-alanine-D-glutamate-meso-2,6-diaminoheptanedioate-D-alanine [extracellular space] <-> L-alanine-D-glutamate-meso-2,6-diaminoheptanedioate-D-alanine [periplasm]

2. Cadmium (Cd+2) transport via diffusion (extracellular to periplasm) (CD2tex)
   Cadmium [extracellular space] <-> Cadmium [periplasm]

3. Cellobiose transport transport via diffusion extracellular to periplasm (CLBtex)
   Cellobiose [extracellular space] <-> Cellobiose [periplasm]

4. CO2 transport via diffusion (extracellular to periplasm) (CO2tex)
   CO2 [extracellular space] <-> CO2 [periplasm]
   Genes: none (spontaneous)

5. Cobalt (Co+2) transport via diffusion (extracellular to periplasm) (COBALT2tex)
   Co2+ [extracellular space] <-> Co2+ [periplasm]

6. Copper (Cu+2) transport via diffusion (extracellular to periplasm) (CU2tex)
   Copper [extracellular space] <-> Copper [periplasm]

7. Copper (Cu+1) transport via diffusion (extracellular to periplasm) (CUtex)
   Cu+ [extracellular space] <-> Cu+ [periplasm]

8. Iron (II) transport via diffusion (extracellular to periplasm) (FE2tex)
   Fe2+ [extracellular space] <-> Fe2+ [periplasm]

9. H2O transport via diffusion (extracellular to periplasm) (H2Otex)
   H2O [extracellular space] <-> H2O [periplasm]
   Genes: none (spontaneous)

10. Potassium transport via diffusion (extracellular to periplasm) (Ktex)
   Potassium [extracellular space] <-> Potassium [periplasm]

11. Methanol transport via diffusion (extracellular to periplasm) (MEOHtex)
   Methanol [extracellular space] <-> Methanol [periplasm]
   Genes: none (spontaneous)

12. L-methionine transport via diffusion (extracellular to periplasm) (METtex)
   L-Methionine [extracellular space] <-> L-Methionine [periplasm]

13. Magnesium (Mg+2) transport via diffusion (extracellular to periplasm) (MG2tex)
   Magnesium [extracellular space] <-> Magnesium [periplasm]

14. Manganese (Mn+2) transport via diffusion (extracellular to periplasm) (MNtex)
   Manganese [extracellular space] <-> Manganese [periplasm]

15. Ammonia transport via diffusion (extracellular to periplasm) (NH4tex)
   Ammonium [extracellular space] <-> Ammonium [periplasm]
   Genes: none (spontaneous)

16. Nickel transport via diffusion (extracellular to periplasm) (NI2tex)
   Nickel [extracellular space] <-> Nickel [periplasm]

17. Oxygen transport via diffusion (extracellular to periplasm) (O2tex)
   O2 [extracellular space] <-> O2 [periplasm]
   Genes: none (spontaneous)

18. Phosphate transport via diffusion (extracellular to periplasm) (PItex)
   Phosphate [extracellular space] <-> Phosphate [periplasm]

19. Pyridoxamine transport via diffusion (extracellular) (PYDAMtex)
   Pyridoxamine [extracellular space] <-> Pyridoxamine [periplasm]

20. Tetrathionate transport via diffusion extracellular to periplasm (TETtex)
   Tetrathionate [extracellular space] <-> Tetrathionate [periplasm]